A KEGG organism pathway
Organism: Stutzerimonas stutzeri DSM 4166 (Prokaryotes > Bacteria > other Gammaproteobacteria > Stutzerimonas)
Derived from the reference map by orthology, which does not show that the pathway is active here.

Interactions and regulation (reference wiring, genes placed by orthology)
  Key: -> activation, -| inhibition, => induced expression, =| repressed expression, --- binding, -+- dissociation, ..> indirect effect, -/- lost interaction, ... state change.
  cheA -> cheY; cheB/PSTAA_3976 [cheB]/PSTAA_3657 [cheBR]; cheV-3/chev-2 (phosphorylation)
  cheB/PSTAA_3976 [cheB]/PSTAA_3657 [cheBR] -> pctA group (pctA, PSTAA_3096 [mcp], PSTAA_0395 [mcp], PSTAA_1717 [mcp], PSTAA_2301 [mcp], PSTAA_2308 [mcp], PSTAA_3125 [mcp], PSTAA_3306 [mcp], PSTAA_1915 [mcp], PSTAA_1916 [mcp], PSTAA_1986 [mcp], PSTAA_1073 [mcp], PSTAA_2142 [mcp], PSTAA_2240 [mcp], PSTAA_3089 [mcp], PSTAA_3266 [mcp], PSTAA_3710 [mcp], PSTAA_3719 [mcp], PSTAA_0351 [mcp], PSTAA_0409 [mcp], PSTAA_0530 [mcp], PSTAA_4263 [mcp], PSTAA_3085 [mcp]); aer-2/aer/PSTAA_4194 [aer] (demethylation, inhibition)
  aer-2/aer/PSTAA_4194 [aer] -> the complex of cheW-2/PSTAA_2671 [cheW] + cheA
  pctA group -> the complex of cheW-2/PSTAA_2671 [cheW] + cheA
  cheY ..> the complex of fliN-1/fliN-2 + fliM/PSTAA_0173 [fliM] + fliG-1/fliG-2
  the complex of fliN-1/fliN-2 + fliM/PSTAA_0173 [fliM] + fliG-1/fliG-2 ..> the complex of motA-1 group (motA-1, motC, motA-2, PSTAA_2623 [motA]) + motD group (motD, motB-1, motB-2, PSTAA_0190 [motB])
  cheR/PSTAA_3977 [cheR]/PSTAA_3657 [cheBR] -> pctA group; aer-2/aer/PSTAA_4194 [aer] (methylation, inhibition)
  cheZ -| cheY (dephosphorylation)
  fliN-1/fliN-2 -| cheY (dephosphorylation)
  Maltose -> malE

Genes
  PSTAA_3096: methyl-accepting chemotaxis protein [K03406]
  PSTAA_0395: methyl-accepting chemotaxis transducer [K03406]
  pctA (PSTAA_0817): chemotactic transducer PctA [K03406]
  PSTAA_1717: methyl-accepting chemotaxis transducer [K03406]
  PSTAA_2301: methyl-accepting chemotaxis transducer/sensory box protein [K03406]
  PSTAA_2308: methyl-accepting chemotaxis receptor/sensory transducer [K03406]
  PSTAA_3125: chemotaxis transducer [K03406]
  PSTAA_3306: methyl-accepting chemotaxis protein [K03406]
  PSTAA_1915: methyl-accepting chemotaxis protein [K03406]
  PSTAA_1916: chemotaxis transducer [K03406]
  PSTAA_1986: methyl-accepting chemotaxis protein [K03406]
  PSTAA_1073: methyl-accepting chemotaxis sensory transducer [K03406]
  PSTAA_2142: methyl-accepting chemotaxis protein [K03406]
  PSTAA_2240: methyl-accepting chemotaxis sensory transducer [K03406]
  PSTAA_3089: methyl-accepting chemotaxis transducer [K03406]
  PSTAA_3266: methyl-accepting chemotaxis transducer [K03406]
  PSTAA_3710: methyl-accepting chemotaxis transducer [K03406]
  PSTAA_3719: chemotaxis transducer [K03406]
  PSTAA_0351: chemotaxis transducer [K03406]
  PSTAA_0409: methyl-accepting chemotaxis protein [K03406]
  PSTAA_0530: chemotaxis transducer [K03406]
  PSTAA_4263: chemotaxis transducer [K03406]
  PSTAA_3085: methyl-accepting chemotaxis protein [K03406]
  aer-2 (PSTAA_1873): aerotaxis receptor Aer-2 [K03776]
  PSTAA_4194: aerotaxis receptor Aer-2 [K03776]
  aer (PSTAA_4195): aerotaxis receptor Aer [K03776]
  malE (PSTAA_3582): maltose ABC transporter periplasmic protein [K10108]
  cheA (PSTAA_2676): chemotaxis histidine kinase CheA [K03407; EC 2.7.13.3]
  cheW-2 (PSTAA_2670): chemotaxis protein CheW [K03408]
  PSTAA_2671: CheW domain-containing protein [K03408]
  cheY (PSTAA_2678): two-component response regulator CheY [K03413]
  cheZ (PSTAA_2677): chemotaxis protein CheZ [K03414]
  PSTAA_3976: protein-glutamate methylesterase, putative [K03412; EC 3.1.1.61, 3.5.1.44]
  cheB (PSTAA_2675): chemotaxis-specific methylesterase [K03412; EC 3.1.1.61, 3.5.1.44]
  PSTAA_3657: two-component hybrid sensor and regulator [K13924; EC 2.1.1.80, 3.1.1.61]
  cheV-3 (PSTAA_1420): chemotaxis protein CheV [K03415]
  chev-2 (PSTAA_2596): chemotaxis protein CheV [K03415]
  PSTAA_3977: chemotaxis protein methyltransferase CheR, putative [K00575; EC 2.1.1.80]
  cheR (PSTAA_1421): chemotaxis protein methyltransferase CheR [K00575; EC 2.1.1.80]
  fliG-1 (PSTAA_0177): flagellar motor switch protein FliG [K02410]
  fliG-2 (PSTAA_2699): flagellar motor switch protein G [K02410]
  PSTAA_0173: surface presentation of antigens (SPOA) protein [K02416]
  fliM (PSTAA_2690): flagellar motor switch protein FliM [K02416]
  fliN-1 (PSTAA_0172): flagellar motor switch protein FliN [K02417]
  fliN-2 (PSTAA_2689): flagellar motor switch protein [K02417]
  motA-1 (PSTAA_0189): flagellar motor protein MotA [K02556]
  motC (PSTAA_2674): flagellar motor protein [K02556]
  PSTAA_2623: chemotaxis protein MotA [K02556]
  motA-2 (PSTAA_3880): flagellar motor protein MotA [K02556]
  PSTAA_0190: OmpA/MotB domain-containing protein [K02557]
  motD (PSTAA_2673): flagellar motor protein MotD [K02557]
  motB-1 (PSTAA_2624): flagellar motor protein MotB [K02557]
  motB-2 (PSTAA_3879): flagellar motor protein MotB [K02557]

This pathway is Bacterial chemotaxis - Stutzerimonas stutzeri DSM 4166.
KEGG pathway psr02030
Class: Cellular Processes > Cell motility
